Fatty acid biosynthesis (unsaturated) in Homo sapiens
Subsystem of blankName (QuantitativeBiology/ai-hackathon-humangem), a genome-scale metabolic model of Homo sapiens. It holds 32 reactions and 15 genes.

1. MAR02305, EC 2.3.1.199
   H+ + malonyl-CoA + oleoyl-CoA -> 3-oxo-11-cis-eicosenoyl-CoA + CO2 + CoA  (cytosol)
   Genes: ELOVL5 or ELOVL1 or ELOVL4 or ELOVL3 or ELOVL7 or ELOVL6 or ELOVL2
   Evidence: PMID 10970790

2. MAR02307, EC 1.1.1.330
   3-oxo-11-cis-eicosenoyl-CoA + H+ + NADPH -> 3(S)-hydroxy-11-cis-eicosenoyl-CoA + NADP+  (cytosol)
   Genes: HSD17B12
   Evidence: PMID 10970790

3. MAR02309, EC 4.2.1.134
   3(S)-hydroxy-11-cis-eicosenoyl-CoA -> H2O + trans,cis-2,11-eicosadienoyl-CoA  (cytosol)
   Genes: HACD3 or HIGD2A or HACD1 or HACD4 or HACD2
   Evidence: PMID 10970790

4. MAR02311, EC 1.3.1.93
   H+ + NADPH + trans,cis-2,11-eicosadienoyl-CoA -> (11Z)-eicosenoyl-CoA + NADP+  (cytosol)
   Genes: TECR or TECRL
   Evidence: PMID 10970790

5. MAR02315, EC 2.3.1.199
   (11Z)-eicosenoyl-CoA + H+ + malonyl-CoA -> 3-oxo-13cis-docosenoyl-CoA + CO2 + CoA  (cytosol)
   Genes: ELOVL5 or ELOVL1 or ELOVL4 or ELOVL3 or ELOVL7 or ELOVL6 or ELOVL2
   Evidence: PMID 10970790

6. MAR02317, EC 1.1.1.330
   3-oxo-13cis-docosenoyl-CoA + H+ + NADPH -> 3(S)-hydroxy-13-cis-docosenoyl-CoA + NADP+  (cytosol)
   Genes: HSD17B12
   Evidence: PMID 10970790

7. MAR02319, EC 4.2.1.134
   3(S)-hydroxy-13-cis-docosenoyl-CoA -> H2O + trans,cis-2,13-docosadienoyl-CoA  (cytosol)
   Genes: HACD3 or HIGD2A or HACD1 or HACD4 or HACD2
   Evidence: PMID 10970790

8. MAR02321, EC 1.3.1.93
   H+ + NADPH + trans,cis-2,13-docosadienoyl-CoA -> (13Z)-docosenoyl-CoA + NADP+  (cytosol)
   Genes: TECR or TECRL
   Evidence: PMID 10970790

9. MAR02324, EC 2.3.1.199
   (13Z)-docosenoyl-CoA + H+ + malonyl-CoA -> 3-oxo-cis-15-tetracosaenoyl-CoA + CO2 + CoA  (cytosol)
   Genes: ELOVL5 or ELOVL1 or ELOVL4 or ELOVL3 or ELOVL7 or ELOVL6 or ELOVL2
   Evidence: PMID 10970790

10. MAR02326, EC 1.1.1.330
   3-oxo-cis-15-tetracosaenoyl-CoA + H+ + NADPH -> 3(S)-hydroxy-cis-15-tetracosaenoyl-CoA + NADP+  (cytosol)
   Genes: HSD17B12
   Evidence: PMID 10970790

11. MAR02328, EC 4.2.1.134
   3(S)-hydroxy-cis-15-tetracosaenoyl-CoA -> H2O + trans,cis-2,15-tetracosadienoyl-CoA  (cytosol)
   Genes: HACD3 or HIGD2A or HACD1 or HACD4 or HACD2
   Evidence: PMID 10970790

12. MAR02330, EC 1.3.1.93
   H+ + NADPH + trans,cis-2,15-tetracosadienoyl-CoA -> (15Z)-tetracosenoyl-CoA + NADP+  (cytosol)
   Genes: TECR or TECRL
   Evidence: PMID 10970790

13. MAR02332, EC 2.3.1.199
   (15Z)-tetracosenoyl-CoA + H+ + malonyl-CoA -> 3-oxo-hexacosenoyl-CoA + CO2 + CoA  (cytosol)
   Genes: ELOVL5 or ELOVL1 or ELOVL4 or ELOVL3 or ELOVL7 or ELOVL6 or ELOVL2
   Evidence: PMID 10970790

14. MAR02334, EC 1.1.1.330
   3-oxo-hexacosenoyl-CoA + H+ + NADPH -> 3(S)-hydroxy-hexacosenoyl-CoA + NADP+  (cytosol)
   Genes: HSD17B12
   Evidence: PMID 10970790

15. MAR02336, EC 4.2.1.134
   3(S)-hydroxy-hexacosenoyl-CoA -> H2O + trans,cis-2,17-hexacosadienoyl-CoA  (cytosol)
   Genes: HACD3 or HIGD2A or HACD1 or HACD4 or HACD2
   Evidence: PMID 10970790

16. MAR02338, EC 1.3.1.93
   H+ + NADPH + trans,cis-2,17-hexacosadienoyl-CoA -> hexacosenoyl-CoA + NADP+  (cytosol)
   Genes: TECR or TECRL
   Evidence: PMID 10970790

17. MAR02342, EC 2.3.1.199
   cis-vaccenoyl-CoA + H+ + malonyl-CoA -> 3-oxo-13-cis-eicosenoyl-CoA + CO2 + CoA  (cytosol)
   Genes: ELOVL5 or ELOVL1 or ELOVL4 or ELOVL3 or ELOVL7 or ELOVL6 or ELOVL2
   Evidence: PMID 10970790

18. MAR02343, EC 1.1.1.330
   3-oxo-13-cis-eicosenoyl-CoA + H+ + NADPH -> 3(S)-hydroxy-13-cis-eicosenoyl-CoA + NADP+  (cytosol)
   Genes: HSD17B12
   Evidence: PMID 10970790

19. MAR02344, EC 4.2.1.134
   3(S)-hydroxy-13-cis-eicosenoyl-CoA -> H2O + trans,cis-2,13-eicosadienoyl-CoA  (cytosol)
   Genes: HACD3 or HIGD2A or HACD1 or HACD4 or HACD2
   Evidence: PMID 10970790

20. MAR02345, EC 1.3.1.93
   H+ + NADPH + trans,cis-2,13-eicosadienoyl-CoA -> (13Z)-eicosenoyl-CoA + NADP+  (cytosol)
   Genes: TECR or TECRL
   Evidence: PMID 10970790

21. MAR02347, EC 2.3.1.199
   (7Z)-octadecenoyl-CoA + H+ + malonyl-CoA -> 3-oxo-9-cis-eicosenoyl-CoA + CO2 + CoA  (cytosol)
   Genes: ELOVL5 or ELOVL1 or ELOVL4 or ELOVL3 or ELOVL7 or ELOVL6 or ELOVL2
   Evidence: PMID 10970790

22. MAR02348, EC 1.1.1.330
   3-oxo-9-cis-eicosenoyl-CoA + H+ + NADPH -> 3(S)-hydroxy-9-cis-eicosenoyl-CoA + NADP+  (cytosol)
   Genes: HSD17B12
   Evidence: PMID 10970790

23. MAR02349, EC 4.2.1.134
   3(S)-hydroxy-9-cis-eicosenoyl-CoA -> H2O + trans,cis-2,9-eicosadienoyl-CoA  (cytosol)
   Genes: HACD3 or HIGD2A or HACD1 or HACD4 or HACD2
   Evidence: PMID 10970790

24. MAR02350, EC 1.3.1.93
   H+ + NADPH + trans,cis-2,9-eicosadienoyl-CoA -> 9-eicosenoyl-CoA + NADP+  (cytosol)
   Genes: TECR or TECRL
   Evidence: PMID 10970790

25. MAR02353, EC 2.3.1.199
   9-eicosenoyl-CoA + H+ + malonyl-CoA -> 3-oxo-11cis-docosenoyl-CoA + CO2 + CoA  (cytosol)
   Genes: ELOVL5 or ELOVL1 or ELOVL4 or ELOVL3 or ELOVL7 or ELOVL6 or ELOVL2
   Evidence: PMID 10970790

26. MAR02354, EC 1.1.1.330
   3-oxo-11cis-docosenoyl-CoA + H+ + NADPH -> 3(S)-hydroxy-11-cis-docosenoyl-CoA + NADP+  (cytosol)
   Genes: HSD17B12
   Evidence: PMID 10970790

27. MAR02355, EC 4.2.1.134
   3(S)-hydroxy-11-cis-docosenoyl-CoA -> H2O + trans,cis-2,11-docosadienoyl-CoA  (cytosol)
   Genes: HACD3 or HIGD2A or HACD1 or HACD4 or HACD2
   Evidence: PMID 10970790

28. MAR02356, EC 1.3.1.93
   H+ + NADPH + trans,cis-2,11-docosadienoyl-CoA -> (11Z)-docosenoyl-CoA + NADP+  (cytosol)
   Genes: TECR or TECRL
   Evidence: PMID 10970790

29. MAR02361, EC 2.3.1.199
   (6Z,9Z)-octadecadienoyl-CoA + H+ + malonyl-CoA -> 3-oxo-eicosadienoyl-CoA + CO2 + CoA  (cytosol)
   Genes: ELOVL5 or ELOVL1 or ELOVL4 or ELOVL3 or ELOVL7 or ELOVL6 or ELOVL2
   Evidence: PMID 10970790

30. MAR02362, EC 1.1.1.330
   3-oxo-eicosadienoyl-CoA + H+ + NADPH -> 3(S)-hydroxy-3-oxo-eicosadienoyl-CoA + NADP+  (cytosol)
   Genes: HSD17B12
   Evidence: PMID 10970790

31. MAR02363, EC 4.2.1.134
   3(S)-hydroxy-3-oxo-eicosadienoyl-CoA -> H2O + trans,cis-2,8,11-eicosatrienoyl-CoA  (cytosol)
   Genes: HACD3 or HIGD2A or HACD1 or HACD4 or HACD2
   Evidence: PMID 10970790

32. MAR02364, EC 1.3.1.93
   H+ + NADPH + trans,cis-2,8,11-eicosatrienoyl-CoA -> (8Z,11Z)-eicosadienoyl-CoA + NADP+  (cytosol)
   Genes: TECR or TECRL
   Evidence: PMID 10970790